Alcanivorax-pacificus (paromita98/RECONSTRUCTION-OF-GENOME-SCALE-METABOLIC-MODEL): glycogen degradation II
Organism: Isoalcanivorax pacificus
8 reactions.

1. ATP:D-glucose 6-phosphotransferase, EC 2.7.1.1, 2.7.1.2
   ATP + D-Glucose -> H+ + ADP + D-glucose-6-phosphate  (cytosol)

2. alpha-D-Glucose 1-phosphate 1,6-phosphomutase, EC 5.4.2.2, 2.7.5.1
   Glucose-1-phosphate <-> D-glucose-6-phosphate  (cytosol)

3. D-Ribose 1,5-phosphomutase, EC 5.4.2.2, 2.7.5.1
   Ribose 1-phosphate <-> ribose-5-phosphate  (cytosol)

4. ATP:beta-D-glucose 6-phosphotransferase, EC 2.7.1.1, 2.7.1.2
   ATP + beta-D-Glucose -> H+ + ADP + beta-D-Glucose 6-phosphate  (cytosol)

5. alpha-D-glucose 1,6-phosphomutase, EC 5.4.2.2, 2.7.5.1
   Glucose-1-phosphate <-> beta-D-Glucose 6-phosphate  (cytosol)

6. alpha-D-Hexose 1-phosphate 1,6-phosphomutase, EC 5.4.2.2, 2.7.5.1
   alpha-D-Hexose 1-phosphate <-> alpha-D-Hexose 6-phosphate  (cytosol)

7. D-Ribose 1,5-phosphomutase, EC 5.4.2.2, 2.7.5.1
   Ribose 1-phosphate <-> alpha-D-Ribose 5-phosphate  (cytosol)

8. ATP:alpha-D-glucose 6-phosphotransferase, EC 2.7.1.1, 2.7.1.2
   ATP + ALPHA-D-GLUCOSE -> H+ + ADP + 6-O-phosphonato-alpha-D-glucopyranose  (cytosol)